EMBL GEMs Acholeplasma axanthum ATCC 25176: Membrane Metabolism
Organism: Acholeplasma axanthum ATCC 25176
9 reactions.
The model file names no subsystems; reactions are grouped by the subsystem or pathway that their identifiers have in BiGG, VMH, KEGG or MetaCyc, so a group may be only a fragment of its pathway.

- 3 H+ + (S)-Methylmalonyl-CoA + 2 NADPH + Arachidic acid → CO2 + CoA + H2O + 2 NADP+ + Methyl behenic acid in the cytosol. FASm220, no gene assigned.
- 3 H+ + (S)-Methylmalonyl-CoA + 2 NADPH + Methyl behenic acid → CO2 + CoA + H2O + 2 NADP+ + Dimethyl lignoceric acid in the cytosol. FASm240, no gene assigned.
- 3 H+ + (S)-Methylmalonyl-CoA + 2 NADPH + Dimethyl lignoceric acid → CO2 + CoA + H2O + 2 NADP+ + Tri-methyl hexacosanoate in the cytosol. FASm260, no gene assigned.
- 3 H+ + (S)-Methylmalonyl-CoA + 2 NADPH + Tri-methyl hexacosanoate → CO2 + CoA + H2O + 2 NADP+ + Tetra-methyl octacosanoate in the cytosol. FASm280, no gene assigned.
- 2 H+ + 2 Tetra-methyl octacosanoate + Phthiocerol A → 2 H2O + Phthiocerol dimycocerosate A (Mtb) in the cytosol. PDIMAS, no gene assigned.
- 14 H+ + 2 Malonyl-CoA + 2 (S)-Methylmalonyl-CoA + 10 NADPH + Eicosanoyl-ACP (n-C20:0) → 2 CO2 + 4 CoA + 5 H2O + 10 NADP+ + Phthiocerol precursor bound ACP in the cytosol. PREPTHS, no gene assigned.
- H2O + Phthiocerol precursor bound ACP → Acyl carrier protein + H+ + Phthiocerol precursor in the cytosol. PREPHACPH, no gene assigned.
- H+ + Phthiocerol precursor → CO2 + Phthiodolone in the cytosol. PHTHDLS, no gene assigned.
- S-Adenosyl-L-methionine + NADPH + Phthiodolone → S-Adenosyl-L-homocysteine + NADP+ + Phthiocerol A in the cytosol. PHTHS, no gene assigned.